# Cardiolipin Biosynthesis CL(8:0/8:0/11:0/a-15:0) (SMP0345423)

Organism: Mus musculus
Category: Metabolite Pathway / Metabolic

## Description
Cardiolipin (CL) is an important component of the inner mitochondrial membrane where it constitutes about 20% of the total lipid composition. It is essential for the optimal function of numerous enzymes that are involved in mitochondrial energy metabolism (Wikipedia). Cardiolipin biosynthesis occurs mainly in the mitochondria, but there also exists an alternative synthesis route for CDP-diacylglycerol that takes place in the endoplasmic reticulum. This second route may supplement this pathway. All membrane-localized enzymes are coloured dark green in the image. First, dihydroxyacetone phosphate (or glycerone phosphate) from glycolysis is used by the cytosolic enzyme glycerol-3-phosphate dehydrogenase [NAD(+)] to synthesize sn-glycerol 3-phosphate. Second, the mitochondrial outer membrane enzyme glycerol-3-phosphate acyltransferase esterifies an acyl-group to the sn-1 position of sn-glycerol 3-phosphate to form 1-acyl-sn-glycerol 3-phosphate (lysophosphatidic acid or LPA). Third, the enzyme 1-acyl-sn-glycerol-3-phosphate acyltransferase converts LPA into phosphatidic acid (PA or 1,2-diacyl-sn-glycerol 3-phosphate) by esterifying an acyl-group to the sn-2 position of the glycerol backbone. PA is then transferred to the inner mitochondrial membrane to continue cardiolipin synthesis. Fourth, magnesium-dependent phosphatidate cytidylyltransferase catalyzes the conversion of PA into CDP-diacylglycerol. Fifth, CDP-diacylglycerol--glycerol-3-phosphate 3-phosphatidyltransferase synthesizes phosphatidylglycerophosphate (PGP). Sixth, phosphatidylglycerophosphatase and protein-tyrosine phosphatase dephosphorylates PGP to form phosphatidylglycerol (PG). Last, cardiolipin synthase catalyzes the synthesis of cardiolipin by transferring a phosphatidyl group from a second CDP-diacylglycerol to PG. It requires a divalent metal cation cofactor.

## References
PMID 3027100, PMID 3755721, PMID 3015943, PMID 1721057, PMID 16682971, PMID 16141072